One subsystem of Lactobacillus paralimentarius DSM 13961 = JCM 10707 (Tjmoutinho/Lactobacillus), a genome-scale metabolic model of Companilactobacillus paralimentarius: 4 reactions and 3 genes.
The model file names no subsystems; reactions are grouped by the subsystem or pathway that their identifiers have in BiGG, VMH, KEGG or MetaCyc, so a group may be only a fragment of its pathway.

1. galactarate hydro-lyase (5-dehydro-4-deoxy-D-glucarate-forming), EC 4.2.1.42
   D-Mucic acid → H2O + 5-Dehydro-4-deoxy-D-glucarate  (cytosol)
   Genes: 1423765_._3_._peg_._2030

2. D-glucarate hydro-lyase, EC 4.2.1.40
   D-Glucarate → H2O + 2-Dehydro-3-deoxy-D-glucarate  (cytosol)
   Genes: 1423765_._3_._peg_._2738

3. D-Glucarate hydro-lyase, EC 4.2.1.40
   D-Glucarate → H2O + 5-Dehydro-4-deoxy-D-glucarate  (cytosol)
   Genes: 1423765_._3_._peg_._2738

4. rxn07493, EC 2.7.7.-, 2.7.7.69
   Phosphate + H+ + GDP-L-galactose ⇌ GDP + L-Galactose 1-phosphate  (cytosol)
   Genes: 1423765_._3_._peg_._605

Genes: 1423765_._3_._peg_._2030, 1423765_._3_._peg_._2738, 1423765_._3_._peg_._605

Subsystem: Ascorbate and aldarate metabolism